AGORA2 Ruminococcaceae nov ERR1022442: genome-scale metabolic model of Ruminococcaceae nov ERR1022442 (version 2.01)
AGORA2 reconstructs the metabolism of human-associated microbes: drafts from KBase/ModelSEED refined with the DEMETER pipeline (Heinken et al. 2023, PMID 36658342).

The model has 812 reactions, 795 metabolites and 500 genes. Metabolites by compartment: cytosol 714, extracellular space 81.

Subsystems (reactions, genes):
- Glycerophospholipid metabolism: 140, 16
- Exchange/demand reaction: 89, 116
- Transport, extracellular: 87, 56
- Fatty acid synthesis: 76, 6
- Nucleotide interconversion: 33, 20
- Cell wall biosynthesis: 26, 18
- Glycolysis/gluconeogenesis: 23, 23
- Valine, leucine, and isoleucine metabolism: 19, 11
- Peptide metabolism: 18, 2
- NAD metabolism: 15, 10
- Terpenoid backbone biosynthesis: 14, 9
- Ubiquinone and other terpenoid-quinone biosynthesis: 13, 0
- Arginine and proline metabolism: 12, 12
- Starch and sucrose metabolism: 12, 12
- Pyrimidine synthesis: 12, 16
- Purine synthesis: 11, 10
- Pentose phosphate pathway: 11, 16
- Vitamin B6 metabolism: 10, 7
- Methionine and cysteine metabolism: 10, 12
- Histidine metabolism: 10, 11
- Pyrimidine catabolism: 10, 7
- Folate metabolism: 10, 6
- Pyruvate metabolism: 9, 12
- Aminosugar metabolism: 9, 10
- Glycine, serine, alanine, and threonine metabolism: 9, 9
- Phenylalanine metabolism: 9, 11
- Citric acid cycle: 8, 8
- Purine catabolism: 7, 5
- CoA synthesis: 7, 4
- Alanine and aspartate metabolism: 7, 7
- Vitamin B12 metabolism: 6, 1
- Fructose and mannose metabolism: 6, 7
- Thiamine metabolism: 6, 7
- Urea cycle: 5, 4
- Plant polysaccharide degradation: 5, 4
- Galactose metabolism: 5, 10
- Glutamate metabolism: 5, 5
- Unassigned: 5, 4
- Lysine metabolism: 4, 4
- Nucleotide salvage pathway: 4, 2
- Reactions with no subsystem: 4, 7
- Cholesterol metabolism: 4, 3
- Propanoate metabolism: 3, 3
- Pentose and glucuronate interconversions: 3, 4
- Vitamin B2 metabolism: 3, 2
- Glyoxylate and dicarboxylate metabolism: 3, 5
- Tyrosine metabolism: 3, 4
- Fatty acid oxidation: 2, 3
- Biotin metabolism: 2, 5
- Glutathione metabolism: 2, 2
- tRNA Charging: 1, 1
- Miscellaneous: 1, 0
- Lipopolysaccharide biosynthesis: 1, 1
- Oxidative phosphorylation: 1, 2
- ROS detoxification: 1, 1
- Sulfur metabolism: 1, 1